all_models_refined (auz107/DS_Lab): Butanoate metabolism
Organism: Chlamydomonas reinhardtii
19 reactions and 12 genes.

reaction | equation | compartment | EC | gene rule | PMID
APLh: 2-Acetolactate pyruvate-lyase (carboxylating), chloroplast | 2-(alpha-Hydroxyethyl)thiamine diphosphate + Pyruvate → (S)-2-Acetolactate + Thiamine diphosphate | chloroplast | 2.2.1.6 | CRv4_Au5.s23.g9893.t1 and CRv4_Au5.s29.g10106.t1 | -
APLm: 2-Acetolactate pyruvate-lyase (carboxylating), mitochondria | 2-(alpha-Hydroxyethyl)thiamine diphosphate + Pyruvate → (S)-2-Acetolactate + Thiamine diphosphate | mitochondrion | 2.2.1.6 | CRv4_Au5.s23.g9893.t1 and CRv4_Au5.s29.g10106.t1 | -
BNOR: butanal:NAD+ oxidoreductase (CoA-acylating) | Butanal + CoA + NAD+ → Butanoyl-CoA + H+ + NADH | cytosol | - | CRv4_Au5.s20.g8212.t1 | -
BCACT: butanoyl-CoA:acetate CoA transferase | Acetate + Butanoyl-CoA ⇌ Acetyl-CoA + Butyrate (n-C4:0) | cytosol | - | - | -
BCOR: butanoyl-CoA:(acceptor) 2,3-oxidoreductase | Butanoyl-CoA + NAD+ ⇌ Crotonoyl-CoA + H+ + NADH | cytosol | - | CRv4_Au5.s6.g13324.t1 | -
HBCHL: 3-Hydroxybutanoyl-CoA hydro-lyase | (S)-3-Hydroxybutanoyl-CoA ⇌ Crotonoyl-CoA + H2O | cytosol | - | CRv4_Au5.s16.g6952.t1 or CRv4_Au5.s2.g8635.t1 | -
HBCHLR: (3R)-3-Hydroxybutanoyl-CoA hydro-lyase | (R)-3-Hydroxybutanoyl-CoA ⇌ Crotonoyl-CoA + H2O | cytosol | 4.2.1.55 | CRv4_Au5.s2.g8635.t1 | -
BNORh: butanal:NAD+ oxidoreductase (CoA-acylating), chloroplast | Butanal + CoA + NAD+ → Butanoyl-CoA + H+ + NADH | chloroplast | 1.2.1.10, 1.2.1.57, 1.2.1.87 | CRv4_Au5.s20.g8212.t1 | -
BTS: butanol synthase | Butanal + H+ + NADH → 1-Butanol + NAD+ | cytosol | 1.1.1, 1.1.1.- | CRv4_Au5.s2.g9503.t1 | -
BTS_LPAREN_nadph_RPAREN_: butanol synthase (NADPH) | Butanal + H+ + NADPH → 1-Butanol + NADP+ | cytosol | - | CRv4_Au5.s2.g9503.t1 | -
HBNOm: 3-Hydroxybutanoate:NAD+ oxidoreductase, mitochondria | (R)-3-Hydroxybutanoate + NAD+ ⇌ Acetoacetate + H+ + NADH | mitochondrion | - | CRv4_Au5.s7.g14479.t1 | -
HBNOx: 3-Hydroxybutanoate:NAD+ oxidoreductase, glyoxysome | (R)-3-Hydroxybutanoate + NAD+ ⇌ Acetoacetate + H+ + NADH | peroxisome | 1.1.1.30 | CRv4_Au5.s7.g14479.t1 | -
SSNOh: succinate-semialdehyde:NAD+ oxidoreductase, chloroplast | H2O + NAD+ + Succinic semialdehyde → 2 H+ + NADH + Succinate | chloroplast | 1.2.1.16, 1.2.1.24 | CRv4_Au5.s8.g15095.t1 | -
SSNOm: succinate-semialdehyde:NAD+ oxidoreductase, mitochondria | H2O + NAD+ + Succinic semialdehyde → 2 H+ + NADH + Succinate | mitochondrion | - | CRv4_Au5.s8.g15095.t1 | -
HBCHLm: 3-Hydroxybutanoyl-CoA hydro-lyase, mitochondria | (S)-3-Hydroxybutanoyl-CoA ⇌ Crotonoyl-CoA + H2O | mitochondrion | - | CRv4_Au5.s10.g896.t1 or CRv4_Au5.s16.g6952.t1 or CRv4_Au5.s3.g10962.t1 | -
HBCO: 3-Hydroxybutanoyl-CoA:NAD+ oxidoreductase | (S)-3-Hydroxybutanoyl-CoA + NAD+ → Acetoacetyl-CoA + H+ + NADH | cytosol | - | CRv4_Au5.s16.g6952.t1 | -
HBCO_LPAREN_nadp_RPAREN_: 3-Hydroxybutanoyl-CoA:NADP+ oxidoreductase | Acetoacetyl-CoA + H+ + NADPH ⇌ (S)-3-Hydroxybutanoyl-CoA + NADP+ | cytosol | - | CRv4_Au5.s12.g3750.t1 | -
HBCO_LPAREN_nadp_RPAREN_m: 3-Hydroxybutanoyl-CoA:NADP+ oxidoreductase, mitochondria | Acetoacetyl-CoA + H+ + NADPH ⇌ (S)-3-Hydroxybutanoyl-CoA + NADP+ | mitochondrion | - | CRv4_Au5.s12.g3750.t1 | -
HBCOm: 3-Hydroxybutanoyl-CoA:NAD+ oxidoreductase, mitochondria | (S)-3-Hydroxybutanoyl-CoA + NAD+ → Acetoacetyl-CoA + H+ + NADH | mitochondrion | - | CRv4_Au5.s16.g6952.t1 or CRv4_Au5.s3.g10962.t1 | -